Pentose phosphate pathway in an organism or community that the file does not name
Subsystem of yeast_test (molecular-systems-biology/thermo-flux), a genome-scale metabolic model of an organism or community that the file does not name. It holds 8 reactions.
The model file names no subsystems; reactions are grouped by the subsystem or pathway that their identifiers have in BiGG, VMH, KEGG or MetaCyc, so a group may be only a fragment of its pathway.

- D-Glucose 6-phosphate + NADP+ ⇌ 6-phospho-D-glucono-1,5-lactone + NADPH in the cytosol. G6PDH2, no gene assigned.
- 6-phospho-D-glucono-1,5-lactone + H2O ⇌ 6-Phospho-D-gluconate in the cytosol. 6-phosphogluconolactonase (EC 3.1.1.31), no gene assigned.
- 6-Phospho-D-gluconate + H2O + NADP+ ⇌ Bicarbonate + NADPH + ru5p-D in the cytosol. Phosphogluconate dehydrogenase (EC 1.1.1.351, 1.1.1.44), no gene assigned.
- Alpha-D-Ribose 5-phosphate ⇌ ru5p-D in the cytosol. Ribose-5-phosphate isomerase (EC 5.3.1.6), no gene assigned.
- ru5p-D ⇌ xu5p-D in the cytosol. Ribulose 5-phosphate 3-epimerase (EC 5.1.3.1), no gene assigned.
- D-Erythrose 4-phosphate + xu5p-D ⇌ D-Fructose 6-phosphate + Glyceraldehyde 3-phosphate in the cytosol. Transketolase (EC 2.2.1.1), no gene assigned.
- Glyceraldehyde 3-phosphate + Sedoheptulose 7-phosphate ⇌ D-Erythrose 4-phosphate + D-Fructose 6-phosphate in the cytosol. Transaldolase (EC 2.2.1.2), no gene assigned.
- Alpha-D-Ribose 5-phosphate + xu5p-D ⇌ Glyceraldehyde 3-phosphate + Sedoheptulose 7-phosphate in the cytosol. Transketolase (EC 2.2.1.1), no gene assigned.